Metabolic pathways - Mesorhizobium opportunistum (part 9 of 10)
KEGG pathway mop01100
Organism: Mesorhizobium opportunistum (Prokaryotes > Bacteria > Alphaproteobacteria > Mesorhizobium)
Genes are placed on KEGG's reference pathway by orthology. The organism may not use every step.

## Further reactions
* (S)-Ureidoglycine <=> (S)-Ureidoglycolate. (S)-Ureidoglycine + H2O <=> (S)-Ureidoglycolate + Ammonia (R05554, EC 3.5.3.26). Catalysed by (S)-ureidoglycine aminohydrolase: Mesop_0356.
* (S)-Ureidoglycolate <=> Urea. (S)-Ureidoglycolate <=> Glyoxylate + Urea (R00776, EC 4.3.2.3). Catalysed by ureidoglycolate lyase: Mesop_0357.
* Urea-1-carboxylate <=> CO2. Urea-1-carboxylate + H2O <=> 2 CO2 + 2 Ammonia (R00005, EC 3.5.1.54). Catalysed by allophanate hydrolase: Mesop_2145.
* Urea <=> HCO3-. Urea + 2 H2O <=> HCO3- + 2 Ammonia (R13420, EC 3.5.1.5). Catalysed by urease subunit alpha: Mesop_0548; urease subunit beta: Mesop_0545; urease subunit gamma: Mesop_0542.
* HCO3- <=> CO2. HCO3- + H+ <=> CO2 + H2O (R10092, EC 4.2.1.1). Catalysed by carbonic anhydrase: Mesop_1156; carbonic anhydrase: Mesop_6170.
* Starch <=> alpha-D-Glucose. Starch + H2O <=> D-Glucose + Starch (R01790, EC 3.2.1.3). Catalysed by glucoamylase: Mesop_1102.
* Maltose <=> D-Glucose. Maltose + H2O <=> 2 D-Glucose (R00028, EC 3.2.1.20). Catalysed by alpha-glucosidase: Mesop_0375, Mesop_5448.
* Tetrahydrobiopterin <=> 4a-Hydroxytetrahydrobiopterin. L-Phenylalanine + Tetrahydrobiopterin + Oxygen <=> L-Tyrosine + 4a-Hydroxytetrahydrobiopterin (R07211, EC 1.14.16.1). Catalysed by phenylalanine-4-hydroxylase: Mesop_0628.
* 4a-Hydroxytetrahydrobiopterin <=> Dihydrobiopterin. 4a-Hydroxytetrahydrobiopterin <=> Dihydrobiopterin + H2O (R04734, EC 4.2.1.96). Catalysed by 4a-hydroxytetrahydrobiopterin dehydratase: Mesop_0992.
* Tetrahydrobiopterin <=> 7,8-Dihydrobiopterin. Tetrahydrobiopterin + NADP+ <=> 7,8-Dihydrobiopterin + NADPH + H+ (R11765, EC 1.5.1.3). Catalysed by dihydrofolate reductase: Mesop_3614.
* L-Ornithine <=> L-Proline. L-Ornithine <=> L-Proline + Ammonia (R00671, EC 4.3.1.12). Catalysed by ornithine cyclodeaminase: Mesop_3028, Mesop_6204.
* Tyramine <=> 4-Hydroxyphenylacetaldehyde. Tyramine + H2O + Oxygen <=> 4-Hydroxyphenylacetaldehyde + Ammonia + Hydrogen peroxide (R02382, EC 1.4.3.4). Catalysed by monoamine oxidase: Mesop_1476.
* Reduced FMN <=> FMN. Reduced FMN + NADP+ <=> FMN + NADPH + H+ (R05706, EC 1.5.1.38). Catalysed by FMN reductase: Mesop_0269.
* Reduced FMN <=> Dimethylbenzimidazole. Reduced FMN + Oxygen <=> Dimethylbenzimidazole + D-Erythrose 4-phosphate + H2O (R09083, EC 1.13.11.79). Catalysed by 5,6-dimethylbenzimidazole synthase: Mesop_5628.
* 2-Hydroxyhepta-2,4-dienedioate <=> 2,4-Dihydroxyhept-2-enedioate. 2-Hydroxyhepta-2,4-dienedioate + H2O <=> 2,4-Dihydroxyhept-2-enedioate (R06897, EC 4.2.1.-). Catalysed by 2-oxo-hept-3-ene-1,7-dioate hydratase: Mesop_0695.
* 2-Oxohept-3-enedioate <=> 2,4-Dihydroxyhept-2-enedioate. 2-Oxohept-3-enedioate + H2O <=> 2,4-Dihydroxyhept-2-enedioate (R04132, EC 4.2.1.-). Catalysed by 2-oxo-hept-3-ene-1,7-dioate hydratase: Mesop_0695.
* Formaldehyde <=> S-(Hydroxymethyl)glutathione. Glutathione + Formaldehyde <=> S-(Hydroxymethyl)glutathione (R06982, EC 4.4.1.22). Catalysed by S-(hydroxymethyl)glutathione synthase: Mesop_4082.
* S-(Hydroxymethyl)glutathione <=> S-Formylglutathione. S-(Hydroxymethyl)glutathione + NAD+ <=> S-Formylglutathione + NADH + H+ (R06983, EC 1.1.1.284). Catalysed by S-(hydroxymethyl)glutathione dehydrogenase / alcohol dehydrogenase: Mesop_4083.
* S-Formylglutathione <=> Formate. S-Formylglutathione + H2O <=> Formate + Glutathione (R00527, EC 3.1.2.12). Catalysed by S-formylglutathione hydrolase: Mesop_5973.
* Methylamine <=> N-Methyl-L-glutamate. Methylamine + L-Glutamate <=> Ammonia + N-Methyl-L-glutamate (R01586, EC 2.1.1.21). Catalysed by methylamine---glutamate N-methyltransferase subunit A: Mesop_5736; methylamine---glutamate N-methyltransferase subunit B: Mesop_5737; methylamine---glutamate N-methyltransferase subunit C: Mesop_5738.
* N-Methyl-L-glutamate <=> Formaldehyde. N-Methyl-L-glutamate + Acceptor + H2O <=> L-Glutamate + Formaldehyde + Reduced acceptor (R00609, EC 1.5.99.5). Catalysed by methylglutamate dehydrogenase subunit A: Mesop_2589, Mesop_3830, Mesop_5740; methylglutamate dehydrogenase subunit B: Mesop_2588, Mesop_3829, Mesop_5741; methylglutamate dehydrogenase subunit C: Mesop_2587, Mesop_3828, Mesop_5743; methylglutamate dehydrogenase subunit D: Mesop_2586, Mesop_3827, Mesop_5744.
* Dimethylamine <=> Methylamine. Dimethylamine + H2O + Electron-transferring flavoprotein <=> Methylamine + Formaldehyde + Reduced electron-transferring flavoprotein (R01588, EC 1.5.8.1). Catalysed by dimethylamine/trimethylamine dehydrogenase: Mesop_5984.
* Trimethylamine <=> Dimethylamine. Trimethylamine + H2O + Electron-transferring flavoprotein <=> Dimethylamine + Formaldehyde + Reduced electron-transferring flavoprotein (R02511, EC 1.5.8.2). Catalysed by dimethylamine/trimethylamine dehydrogenase: Mesop_5984.
* Trimethylamine <=> Trimethylamine N-oxide. Trimethylamine + NADPH + H+ + Oxygen <=> Trimethylamine N-oxide + NADP+ + H2O (R05623, EC 1.14.13.148). Catalysed by trimethylamine monooxygenase: Mesop_5723.
* Molybdoenzyme molybdenum cofactor <=> Guanylyl molybdenum cofactor. Molybdoenzyme molybdenum cofactor + GTP <=> Guanylyl molybdenum cofactor + Diphosphate (R11581, EC 2.7.7.77). Catalysed by molybdenum cofactor guanylyltransferase: Mesop_4461.
* Molybdoenzyme molybdenum cofactor <=> Cytidylyl molybdenum cofactor. Molybdoenzyme molybdenum cofactor + CTP <=> Cytidylyl molybdenum cofactor + Diphosphate (R11582, EC 2.7.7.76). Catalysed by molybdenum cofactor cytidylyltransferase: Mesop_4776.
* Ureidoacrylate <=> Aminoacrylate. Ureidoacrylate + H2O <=> Aminoacrylate + Carbamate (R09980, EC 3.5.1.110). Catalysed by ureidoacrylate peracid hydrolase: Mesop_5962.
* Sarcosine <=> Betaine. 2 S-Adenosyl-L-methionine + Sarcosine <=> 2 S-Adenosyl-L-homocysteine + Betaine (R10061, EC 2.1.1.157). Catalysed by sarcosine/dimethylglycine N-methyltransferase: Mesop_2713.
* Dopamine <=> 3,4-Dihydroxyphenylacetaldehyde. Dopamine + H2O + Oxygen <=> 3,4-Dihydroxyphenylacetaldehyde + Ammonia + Hydrogen peroxide (R04300, EC 1.4.3.4). Catalysed by monoamine oxidase: Mesop_1476.
* 3-Methoxytyramine <=> 3-Methoxy-4-hydroxyphenylacetaldehyde. 3-Methoxytyramine + H2O + Oxygen <=> 3-Methoxy-4-hydroxyphenylacetaldehyde + Hydrogen peroxide + Ammonia (R04890, EC 1.4.3.4). Catalysed by monoamine oxidase: Mesop_1476.
* 5-Oxoproline <=> L-Glutamate. ATP + 5-Oxoproline + 2 H2O <=> ADP + Orthophosphate + L-Glutamate (R00251, EC 3.5.2.9). Catalysed by 5-oxoprolinase (ATP-hydrolysing): Mesop_3524; 5-oxoprolinase (ATP-hydrolysing) subunit A: Mesop_2811; 5-oxoprolinase (ATP-hydrolysing) subunit B: Mesop_2816; 5-oxoprolinase (ATP-hydrolysing) subunit C: Mesop_2815.
* Propanoate <=> Propanoyl-CoA. ATP + Propanoate + CoA <=> AMP + Diphosphate + Propanoyl-CoA (R00925, EC 6.2.1.1, 6.2.1.17). Catalysed by acetyl-CoA synthetase: Mesop_1191, Mesop_3215; propionyl-CoA synthetase: Mesop_0226.
* Propanoate <=> Propanoyl-CoA. Acetyl-CoA + Propanoate <=> Acetate + Propanoyl-CoA (R00928, EC 2.8.3.1). Catalysed by propionate CoA-transferase: Mesop_1902.
* Propanoate <=> Propanoyl phosphate. ATP + Propanoate <=> ADP + Propanoyl phosphate (R01353, EC 2.7.2.1). Catalysed by acetate kinase: Mesop_2999.
* D-Tagatose 6-phosphate <=> D-Tagatose 1,6-bisphosphate. D-Tagatose 6-phosphate + ATP <=> D-Tagatose 1,6-bisphosphate + ADP (R03236, EC 2.7.1.11). Catalysed by ATP-dependent phosphofructokinase / diphosphate-dependent phosphofructokinase: Mesop_0454.
* D-Tagatose 1,6-bisphosphate <=> D-Glyceraldehyde 3-phosphate. D-Tagatose 1,6-bisphosphate <=> Glycerone phosphate + D-Glyceraldehyde 3-phosphate (R01069, EC 4.1.2.40). Catalysed by tagatose 1,6-diphosphate aldolase: Mesop_1676.
* D-Tagatose 6-phosphate <=> D-Fructose 6-phosphate (R11623, EC 5.1.3.40). Catalysed by D-tagatose 6-phosphate 4-epimerase: Mesop_5839.
* myo-Inositol 4-phosphate <=> myo-Inositol. myo-Inositol 4-phosphate + H2O <=> myo-Inositol + Orthophosphate (R01186, EC 3.1.3.25). Catalysed by myo-inositol-1(or 4)-monophosphatase: Mesop_1300, Mesop_3218, Mesop_5048.
* Glycerone <=> Glycerone phosphate. Phosphoenolpyruvate + Glycerone <=> Pyruvate + Glycerone phosphate (R01012, EC 2.7.1.121). Catalysed by phosphoenolpyruvate---glycerone phosphotransferase subunit DhaK: Mesop_0220, Mesop_5781; phosphoenolpyruvate---glycerone phosphotransferase subunit DhaL: Mesop_0215, Mesop_5782; phosphoenolpyruvate---glycerone phosphotransferase subunit DhaM: Mesop_0216.
* 4-Aminobutyraldehyde <=> 4-Aminobutanoate. 4-Aminobutyraldehyde + NADP+ + H2O <=> 4-Aminobutanoate + NADPH + H+ (R01986, EC 1.2.1.3). Catalysed by aldehyde dehydrogenase (NAD+): Mesop_0717, Mesop_2914, Mesop_3113, Mesop_6015, Mesop_6340.
* 4-Aminobutyraldehyde <=> 4-Aminobutanoate. 4-Aminobutyraldehyde + NAD+ + H2O <=> 4-Aminobutanoate + NADH + H+ (R02549, EC 1.2.1.19, 1.2.1.3). Catalysed by aldehyde dehydrogenase (NAD+): Mesop_0717, Mesop_2914, Mesop_3113, Mesop_6015, Mesop_6340; aminobutyraldehyde dehydrogenase: Mesop_0149.
* Putrescine <=> N-Acetylputrescine. Acetyl-CoA + Putrescine <=> CoA + N-Acetylputrescine (R01154, EC 2.3.1.57). Catalysed by diamine N-acetyltransferase: Mesop_3228.
* Putrescine <=> 4-Aminobutyraldehyde. Putrescine + Pyruvate <=> 4-Aminobutyraldehyde + L-Alanine (R08714, EC 2.6.1.113). Catalysed by putrescine---pyruvate transaminase: Mesop_0699, Mesop_2908, Mesop_3882.
* 5-Hydroxy-N-formylkynurenine <=> 5-Hydroxykynurenine. 5-Hydroxy-N-formylkynurenine + H2O <=> 5-Hydroxykynurenine + Formate (R04911, EC 3.5.1.9). Catalysed by arylformamidase: Mesop_4280.
* L-Noradrenaline <=> 3,4-Dihydroxymandelaldehyde. L-Noradrenaline + H2O + Oxygen <=> 3,4-Dihydroxymandelaldehyde + Ammonia + Hydrogen peroxide (R02532, EC 1.4.3.4). Catalysed by monoamine oxidase: Mesop_1476.
* 3,4-Dihydroxymandelaldehyde <=> L-Adrenaline. L-Adrenaline + H2O + Oxygen <=> 3,4-Dihydroxymandelaldehyde + Methylamine + Hydrogen peroxide (R02919, EC 1.4.3.4). Catalysed by monoamine oxidase: Mesop_1476.
* L-Metanephrine <=> 3-Methoxy-4-hydroxyphenylglycolaldehyde. L-Metanephrine + H2O + Oxygen <=> 3-Methoxy-4-hydroxyphenylglycolaldehyde + Hydrogen peroxide + Methylamine (R04894, EC 1.4.3.4). Catalysed by monoamine oxidase: Mesop_1476.
* 3,4-Dihydroxymandelaldehyde <=> 3,4-Dihydroxyphenylethyleneglycol. 3,4-Dihydroxyphenylethyleneglycol + NAD+ <=> 3,4-Dihydroxymandelaldehyde + NADH + H+ (R04880, EC 1.1.1.1). Catalysed by alcohol dehydrogenase: Mesop_3935; S-(hydroxymethyl)glutathione dehydrogenase / alcohol dehydrogenase: Mesop_4083.
* L-Normetanephrine <=> 3-Methoxy-4-hydroxyphenylglycolaldehyde. L-Normetanephrine + H2O + Oxygen <=> 3-Methoxy-4-hydroxyphenylglycolaldehyde + Ammonia + Hydrogen peroxide (R04893, EC 1.4.3.4). Catalysed by monoamine oxidase: Mesop_1476.
* Creatinine <=> Creatine. Creatinine + H2O <=> Creatine (R01884, EC 3.5.2.10). Catalysed by creatinine amidohydrolase: Mesop_3811.
* Creatinine <=> N-Methylhydantoin. Creatinine + H2O <=> N-Methylhydantoin + Ammonia (R02922, EC 3.5.4.21). Catalysed by cytosine/creatinine deaminase: Mesop_0162, Mesop_3816.
* N-Methylhydantoin <=> N-Carbamoylsarcosine. ATP + N-Methylhydantoin + 2 H2O <=> ADP + Orthophosphate + N-Carbamoylsarcosine (R03187, EC 3.5.2.14). Catalysed by N-methylhydantoinase A: Mesop_0714, Mesop_2894; N-methylhydantoinase B: Mesop_0713, Mesop_2895.
* L-Glutamate 5-semialdehyde <=> L-Glutamate. L-Glutamate 5-semialdehyde + NAD+ + H2O <=> L-Glutamate + NADH + H+ (R00245, EC 1.2.1.88). Catalysed by RHH-type transcriptional regulator, proline utilization regulon repressor / proline dehydrogenase / delta 1-pyrroline-5-carboxylate dehydrogenase: Mesop_3916.
* 3'-Phosphoadenylyl sulfate <=> Adenylyl sulfate. 3'-Phosphoadenylyl sulfate + H2O <=> Adenylyl sulfate + Orthophosphate (R00508, EC 3.1.3.7). Catalysed by 3'(2'), 5'-bisphosphate nucleotidase: Mesop_5462.
* Galactitol <=> D-Tagatose. Galactitol + NAD+ <=> D-Tagatose + NADH + H+ (R02928, EC 1.1.1.16). Catalysed by galactitol 2-dehydrogenase / sorbitol dehydrogenase: Mesop_0565.
* D-Tagatose <=> D-Tagatose 6-phosphate. ATP + D-Tagatose <=> ADP + D-Tagatose 6-phosphate (R02927, EC 2.7.1.101). Catalysed by tagatose kinase: Mesop_5838.
* D-Galactose <=> D-Galactono-1,4-lactone. D-Galactose + NAD+ <=> D-Galactono-1,4-lactone + NADH + H+ (R01094, EC 1.1.1.48). Catalysed by D-galactose 1-dehydrogenase: Mesop_4628; galactose dehydrogenase: Mesop_0751.
* D-Galactose <=> D-Galactono-1,4-lactone. D-Galactose + NADP+ <=> D-Galactono-1,4-lactone + NADPH + H+ (R01097, EC 1.1.1.120, 1.1.1.48). Catalysed by D-galactose 1-dehydrogenase: Mesop_4628; galactose dehydrogenase: Mesop_0751.
* UDP-L-arabinose <=> UDP-L-arabinofuranose (R09009, EC 5.4.99.9). Catalysed by UDP-galactopyranose mutase: Mesop_4669.
* Arabinan <=> L-Arabinose. Arabinan + H2O <=> Arabinan + L-Arabinose (R01762, EC 3.2.1.55). Catalysed by alpha-L-arabinofuranosidase: Mesop_1541.
* Raffinose <=> Sucrose. Raffinose + H2O <=> D-Galactose + Sucrose (R01103, EC 3.2.1.22). Catalysed by alpha-galactosidase: Mesop_2501, Mesop_2506.
* Melibiose <=> D-Glucose. Melibiose + H2O <=> D-Galactose + D-Glucose (R01101, EC 3.2.1.22). Catalysed by alpha-galactosidase: Mesop_2501, Mesop_2506.
* D-Gal alpha 1->6D-Gal alpha 1->6D-Glucose <=> D-Galactose. D-Gal alpha 1->6D-Gal alpha 1->6D-Glucose + H2O <=> D-Galactose + Melibiose (R05549, EC 3.2.1.22). Catalysed by alpha-galactosidase: Mesop_2501, Mesop_2506.
* Raffinose <=> Stachyose. Stachyose + H2O <=> Raffinose + D-Galactose (R03634, EC 3.2.1.22). Catalysed by alpha-galactosidase: Mesop_2501, Mesop_2506.
* sn-Glycerol 3-phosphate <=> Glycerone phosphate. sn-Glycerol 3-phosphate + NAD+ <=> Glycerone phosphate + NADH + H+ (R00842, EC 1.1.1.94). Catalysed by glycerol-3-phosphate dehydrogenase (NAD(P)+): Mesop_1085.
* sn-Glycerol 3-phosphate <=> Glycerone phosphate. sn-Glycerol 3-phosphate + NADP+ <=> Glycerone phosphate + NADPH + H+ (R00844, EC 1.1.1.94). Catalysed by glycerol-3-phosphate dehydrogenase (NAD(P)+): Mesop_1085.
* sn-Glycerol 3-phosphate <=> Glycerol. ATP + Glycerol <=> ADP + sn-Glycerol 3-phosphate (R00847, EC 2.7.1.30). Catalysed by glycerol kinase: Mesop_4210.
* sn-Glycerol 3-phosphate <=> Glycerone phosphate. sn-Glycerol 3-phosphate + FAD <=> Glycerone phosphate + FADH2 (R00848, EC 1.1.5.3). Catalysed by glycerol-3-phosphate dehydrogenase: Mesop_4203.
* sn-Glycerol 3-phosphate <=> 1-Acyl-sn-glycerol 3-phosphate. Acyl phosphate + sn-Glycerol 3-phosphate <=> 1-Acyl-sn-glycerol 3-phosphate + Orthophosphate (R12241, EC 2.3.1.275). Catalysed by acyl phosphate:glycerol-3-phosphate acyltransferase: Mesop_3209, Mesop_4220.
* 1,2-Diacyl-sn-glycerol <=> Phosphatidate. ATP + 1,2-Diacyl-sn-glycerol <=> ADP + Phosphatidate (R02240, EC 2.7.1.107). Catalysed by diacylglycerol kinase (ATP): Mesop_4122.
* N-Acetyl-D-glucosamine 6-phosphate <=> D-Glucosamine 6-phosphate. N-Acetyl-D-glucosamine 6-phosphate + H2O <=> D-Glucosamine 6-phosphate + Acetate (R02059, EC 3.5.1.25). Catalysed by N-acetylglucosamine-6-phosphate deacetylase: Mesop_0729.
* N-Acetyl-D-glucosamine 6-phosphate <=> N-Acetyl-D-mannosamine 6-phosphate (R02087, EC 5.1.3.9). Catalysed by N-acylglucosamine-6-phosphate 2-epimerase: Mesop_3035.
* N-Acetyl-D-glucosamine 6-phosphate <=> N-Acetylmuramic acid 6-phosphate. (R)-Lactate + N-Acetyl-D-glucosamine 6-phosphate <=> N-Acetylmuramic acid 6-phosphate + H2O (R08555, EC 4.2.1.126). Catalysed by N-acetylmuramic acid 6-phosphate etherase: Mesop_0725, Mesop_5811.
* 1-Aminocyclopropane-1-carboxylate <=> 2-Oxobutanoate. 1-Aminocyclopropane-1-carboxylate + H2O <=> 2-Oxobutanoate + Ammonia (R00997, EC 3.5.99.7). Catalysed by 1-aminocyclopropane-1-carboxylate deaminase: Mesop_6378.
* Lactosylceramide <=> Globotriaosylceramide. H2O + Globotriaosylceramide <=> D-Galactose + Lactosylceramide (R05961, EC 3.2.1.22). Catalysed by alpha-galactosidase: Mesop_2501, Mesop_2506.
* 5-Dehydro-4-deoxy-D-glucuronate <=> (4S)-4,6-Dihydroxy-2,5-dioxohexanoate (R04383, EC 5.3.1.17). Catalysed by 4-deoxy-L-threo-5-hexosulose-uronate ketol-isomerase: Mesop_1218.
* 4-Deoxy-L-threo-hex-4-enopyranuronate <=> 5-Dehydro-4-deoxy-D-glucuronate (R13196, EC 4.2.99.25). Catalysed by unsaturated pyranuronate lyase: Mesop_1220.
* CDP-diacylglycerol <=> Phosphatidylglycerophosphate. CDP-diacylglycerol + sn-Glycerol 3-phosphate <=> CMP + Phosphatidylglycerophosphate (R01801, EC 2.7.8.5). Catalysed by CDP-diacylglycerol---glycerol-3-phosphate 3-phosphatidyltransferase: Mesop_5206.
* CDP-diacylglycerol + Phosphatidylglycerol <=> Cardiolipin. Phosphatidylglycerol + CDP-diacylglycerol <=> Cardiolipin + CMP (R02030, EC 2.7.8.41). Catalysed by cardiolipin synthase (CMP-forming): Mesop_5167.
* Cardiolipin <=> Phosphatidylglycerol. 2 Phosphatidylglycerol <=> Cardiolipin + Glycerol (R07390, EC 2.7.8.-). Catalysed by cardiolipin synthase A/B: Mesop_2060.
* D-Glucose 6-phosphate <=> D-Glucose. ATP + D-Glucose <=> ADP + D-Glucose 6-phosphate (R00299, EC 2.7.1.2). Catalysed by glucokinase: Mesop_0786; glucokinase: Mesop_5822.
* D-Glucose 6-phosphate <=> D-Fructose 6-phosphate (R00771, EC 5.3.1.9). Catalysed by glucose-6-phosphate isomerase: Mesop_0127.
* D-Glucose 6-phosphate <=> 1D-myo-Inositol 3-phosphate (R07324, EC 5.5.1.4). Catalysed by myo-inositol-1-phosphate synthase: Mesop_6550.
* D-Ornithine <=> 5-Amino-2-oxopentanoic acid. D-Ornithine + 2-Oxo acid <=> 5-Amino-2-oxopentanoic acid + D-Amino acid (R02459, EC 2.6.1.21). Catalysed by D-alanine transaminase: Mesop_4530.
* Glutathione <=> Cys-Gly. Glutathione + H2O <=> Cys-Gly + L-Glutamate (R00494, EC 3.4.19.13). Catalysed by gamma-glutamyltranspeptidase / glutathione hydrolase: Mesop_0666, Mesop_6592.
* Cys-Gly <=> Glycine + L-Cysteine. Cys-Gly + H2O <=> L-Cysteine + Glycine (R00899, EC 3.4.11.1, 3.4.11.2). Catalysed by leucyl aminopeptidase: Mesop_4293, Mesop_5231, Mesop_6667; aminopeptidase N: Mesop_5365.
* Glutathione <=> (5-L-Glutamyl)-L-amino acid. Glutathione + L-Amino acid <=> Cys-Gly + (5-L-Glutamyl)-L-amino acid (R01262, EC 2.3.2.2). Catalysed by gamma-glutamyltranspeptidase / glutathione hydrolase: Mesop_0666, Mesop_6592.
* Glutathione <=> R-S-Glutathione. RX + Glutathione <=> Halide + R-S-Glutathione (R03522, EC 2.5.1.18). Catalysed by glutathione S-transferase: Mesop_0551, Mesop_0790, Mesop_0806, Mesop_1400, Mesop_1431, Mesop_2391, Mesop_3207, Mesop_3281, Mesop_3652, Mesop_4325, Mesop_4820, Mesop_5123, Mesop_5210, Mesop_5285, Mesop_5553.
* R-S-Glutathione <=> R-S-Cysteinylglycine. R-S-Glutathione + H2O <=> R-S-Cysteinylglycine + L-Glutamate (R03916, EC 2.3.2.2). Catalysed by gamma-glutamyltranspeptidase / glutathione hydrolase: Mesop_0666, Mesop_6592.
* R-S-Cysteinylglycine <=> S-Substituted L-cysteine. R-S-Cysteinylglycine + H2O <=> S-Substituted L-cysteine + Glycine (R04951, EC 3.4.11.1, 3.4.11.2). Catalysed by leucyl aminopeptidase: Mesop_4293, Mesop_5231, Mesop_6667; aminopeptidase N: Mesop_5365.
* Glutathione disulfide <=> Glutathione. 2 Glutathione + NADP+ <=> Glutathione disulfide + NADPH + H+ (R00115, EC 1.8.1.7). Catalysed by glutathione reductase (NADPH): Mesop_4480.
* Glutathione <=> 5-Oxoproline + Cys-Gly. Glutathione <=> Cys-Gly + 5-Oxoproline (R11861, EC 4.3.2.7). Catalysed by glutathione-specific gamma-glutamylcyclotransferase: Mesop_1587, Mesop_2368, Mesop_3084, Mesop_3468.
* Glutathione disulfide <=> Glutathione. 2 Glutathione + ROOH <=> Glutathione disulfide + H2O + ROH (R12578, EC 1.11.1.27). Catalysed by glutaredoxin/glutathione-dependent peroxiredoxin: Mesop_5596.
* L-Fucose <=> L-Fucono-1,5-lactone. L-Fucose + NAD+ <=> L-Fucono-1,5-lactone + NADH + H+ (R08926, EC 1.1.1.122). Catalysed by D-threo-aldose 1-dehydrogenase: Mesop_1728, Mesop_4867.
* Peptide <=> L-Proline. Peptide + H2O <=> L-Proline + Peptide (R00135, EC 3.4.11.5). Catalysed by proline iminopeptidase: Mesop_5288.
* (R)-Malate <=> Pyruvate. (R)-Malate + NAD+ <=> Pyruvate + CO2 + NADH + H+ (R00215, EC 1.1.1.83). Catalysed by tartrate dehydrogenase/decarboxylase / D-malate dehydrogenase: Mesop_2913, Mesop_2923.
* 4-Hydroxy-2-oxoglutarate <=> Glyoxylate. 4-Hydroxy-2-oxoglutarate <=> Pyruvate + Glyoxylate (R00470, EC 4.1.3.42). Catalysed by 2-dehydro-3-deoxyphosphogluconate aldolase / (4S)-4-hydroxy-2-oxoglutarate aldolase: Mesop_1950.
* L-Asparagine <=> L-Aspartate. ATP + L-Aspartate + L-Glutamine + H2O <=> AMP + Diphosphate + L-Asparagine + L-Glutamate (R00578, EC 6.3.5.4). Catalysed by asparagine synthase (glutamine-hydrolysing): Mesop_0248.
* ITP <=> IMP. ITP + H2O <=> IMP + Diphosphate (R00720, EC 3.6.1.66). Catalysed by XTP/dITP diphosphohydrolase: Mesop_0798; nucleoside triphosphate diphosphatase: Mesop_4527.
* ITP <=> IDP. ATP + IDP <=> ADP + ITP (R00722, EC 2.7.4.6). Catalysed by nucleoside-diphosphate kinase: Mesop_5202.
* Ethanol <=> Acetaldehyde. Ethanol + NAD+ <=> Acetaldehyde + NADH + H+ (R00754, EC 1.1.1.1). Catalysed by alcohol dehydrogenase: Mesop_3935; S-(hydroxymethyl)glutathione dehydrogenase / alcohol dehydrogenase: Mesop_4083.
* Mannitol <=> D-Fructose. Mannitol + NAD+ <=> D-Fructose + NADH + H+ (R00868, EC 1.1.1.67). Catalysed by mannitol 2-dehydrogenase: Mesop_0566.
* D-Sorbitol <=> D-Fructose. D-Sorbitol + NAD+ <=> D-Fructose + NADH + H+ (R00875, EC 1.1.1.-). Catalysed by galactitol 2-dehydrogenase / sorbitol dehydrogenase: Mesop_0565.
* Dolichyl phosphate D-mannose <=> GDP-mannose + Dolichyl phosphate. GDP-mannose + Dolichyl phosphate <=> GDP + Dolichyl phosphate D-mannose (R01009, EC 2.4.1.83). Catalysed by dolichol-phosphate mannosyltransferase: Mesop_2603.
* D-Ribose <=> D-Ribose 5-phosphate. ATP + D-Ribose <=> ADP + D-Ribose 5-phosphate (R01051, EC 2.7.1.15). Catalysed by ribokinase: Mesop_1810, Mesop_4023, Mesop_4859, Mesop_5398, Mesop_6486.
* O-Acetyl-L-homoserine <=> L-Homocysteine. O-Acetyl-L-homoserine + Hydrogen sulfide <=> L-Homocysteine + Acetate (R01287, EC 2.5.1.49). Catalysed by O-acetylhomoserine (thiol)-lyase: Mesop_4877.
* Acyl-[acyl-carrier protein] <=> trans-2,3-Dehydroacyl-[acyl-carrier protein]. Acyl-[acyl-carrier protein] + NADP+ <=> trans-2,3-Dehydroacyl-[acyl-carrier protein] + NADPH + H+ (R01404, EC 1.3.1.10). Catalysed by enoyl-[acyl-carrier protein] reductase I: Mesop_0012, Mesop_5636.
* 5-Methylcytosine <=> Thymine. 5-Methylcytosine + H2O <=> Thymine + Ammonia (R01411, EC 3.5.4.1). Catalysed by cytosine/creatinine deaminase: Mesop_0162, Mesop_3816.
* D-Xylonate <=> 2-Dehydro-3-deoxy-D-xylonate. D-Xylonate <=> 2-Dehydro-3-deoxy-D-xylonate + H2O (R02429, EC 4.2.1.82). Catalysed by xylonate dehydratase: Mesop_0133.
* D-Xylose <=> D-Xylulose (R01432, EC 5.3.1.5). Catalysed by xylose isomerase: Mesop_0447.
* Cob(I)alamin <=> Cobamide coenzyme. ATP + Cob(I)alamin <=> Triphosphate + Cobamide coenzyme (R01492, EC 2.5.1.17). Catalysed by cob(I)alamin adenosyltransferase: Mesop_1627; cob(I)alamin adenosyltransferase: Mesop_3807.
* Deoxycytidine <=> dCMP. dCMP + H2O <=> Deoxycytidine + Orthophosphate (R01664, EC 3.1.3.5, 3.1.3.89). Catalysed by 5'-nucleotidase: Mesop_6247; 5'/3'-nucleotidase: Mesop_1515, Mesop_3988; 5'-nucleotidase: Mesop_5303; 5'-nucleotidase / UDP-sugar diphosphatase: Mesop_1935.
* Pyridoxal <=> Pyridoxine. Pyridoxine + NADP+ <=> Pyridoxal + NADPH + H+ (R01708, EC 1.1.1.65). Catalysed by pyridoxine 4-dehydrogenase: Mesop_3134.
* Pyridoxal <=> Pyridoxamine. Pyridoxamine + H2O + Oxygen <=> Pyridoxal + Ammonia + Hydrogen peroxide (R01710, EC 1.4.3.5). Catalysed by pyridoxamine 5'-phosphate oxidase: Mesop_5639.
* Pyridoxal <=> Pyridoxine. Pyridoxine + Oxygen <=> Pyridoxal + Hydrogen peroxide (R01711, EC 1.4.3.5). Catalysed by pyridoxamine 5'-phosphate oxidase: Mesop_5639.
* (R)-S-Lactoylglutathione <=> (R)-Lactate. (R)-S-Lactoylglutathione + H2O <=> Glutathione + (R)-Lactate (R01736, EC 3.1.2.6). Catalysed by hydroxyacylglutathione hydrolase: Mesop_1575, Mesop_2310.
* O-Acetyl-L-homoserine <=> L-Homoserine. Acetyl-CoA + L-Homoserine <=> CoA + O-Acetyl-L-homoserine (R01776, EC 2.3.1.31). Catalysed by homoserine O-acetyltransferase/O-succinyltransferase: Mesop_1582.
* Quinate <=> 3-Dehydroquinate. Quinate + NAD+ <=> 3-Dehydroquinate + NADH + H+ (R01872, EC 1.1.1.24). Catalysed by quinate/shikimate dehydrogenase (NAD+): Mesop_2760.
* D-Glucosamine <=> D-Glucosamine 6-phosphate. ATP + D-Glucosamine <=> ADP + D-Glucosamine 6-phosphate (R01961, EC 2.7.1.8). Catalysed by glucosamine kinase: Mesop_0726, Mesop_5810.
* O-Acetyl-L-homoserine <=> L-Homocysteine. O-Acetyl-L-homoserine + Thiosulfate + Thioredoxin + H+ <=> L-Homocysteine + Sulfite + Thioredoxin disulfide + Acetate (R02026). Catalysed by O-acetylhomoserine (thiol)-lyase: Mesop_4877.
* Imidazole-4-acetaldehyde <=> Imidazole-4-acetate. Imidazole-4-acetaldehyde + NAD+ + H2O <=> Imidazole-4-acetate + NADH + H+ (R04065, EC 1.2.1.3). Catalysed by aldehyde dehydrogenase (NAD+): Mesop_0717, Mesop_2914, Mesop_3113, Mesop_6015, Mesop_6340.
* N-Methylhistamine <=> Methylimidazole acetaldehyde. N-Methylhistamine + H2O + Oxygen <=> Methylimidazole acetaldehyde + Ammonia + Hydrogen peroxide (R04674, EC 1.4.3.4). Catalysed by monoamine oxidase: Mesop_1476.
* Mannitol <=> D-Mannitol 1-phosphate. D-Mannitol 1-phosphate + H2O <=> Mannitol + Orthophosphate (R02167, EC 3.1.3.22). Catalysed by mannitol-1-/sugar-/sorbitol-6-phosphatase: Mesop_1186.
* Nicotinamide-beta-riboside <=> Nicotinamide. Nicotinamide-beta-riboside + Orthophosphate <=> Nicotinamide + alpha-D-Ribose 1-phosphate (R02294, EC 2.4.2.1). Catalysed by purine-nucleoside phosphorylase: Mesop_1832; purine-nucleoside phosphorylase: Mesop_4161.
* Nicotinamide-beta-riboside <=> Nicotinamide D-ribonucleotide. Nicotinamide D-ribonucleotide + H2O <=> Nicotinamide-beta-riboside + Orthophosphate (R02323, EC 3.1.3.5). Catalysed by 5'-nucleotidase: Mesop_6247; 5'/3'-nucleotidase: Mesop_1515, Mesop_3988; 5'-nucleotidase / UDP-sugar diphosphatase: Mesop_1935.
* Nicotinamide D-ribonucleotide <=> NAD+. NAD+ + H2O <=> AMP + Nicotinamide D-ribonucleotide (R00103, EC 3.6.1.22, 3.6.1.9). Catalysed by NAD+ diphosphatase: Mesop_0061; nucleoside triphosphate diphosphatase: Mesop_4527.
* Nicotinamide D-ribonucleotide <=> NAD+. ATP + Nicotinamide D-ribonucleotide <=> Diphosphate + NAD+ (R00137, EC 2.7.7.18). Catalysed by nicotinate-nucleotide adenylyltransferase: Mesop_1241.
* Nicotinamide D-ribonucleotide <=> Nicotinate D-ribonucleotide. Nicotinamide D-ribonucleotide + H2O <=> Nicotinate D-ribonucleotide + Ammonia (R02322, EC 3.5.1.42). Catalysed by nicotinamide-nucleotide amidase: Mesop_4537.
* L-Rhamnose <=> L-Rhamnulose (R02437, EC 5.3.1.14). Catalysed by L-rhamnose isomerase / sugar isomerase: Mesop_6594.
* 2-Dehydro-3-deoxy-L-rhamnonate <=> 2,4-Diketo-3-deoxy-L-fuconate. 2-Dehydro-3-deoxy-L-rhamnonate + NAD+ <=> 2,4-Diketo-3-deoxy-L-fuconate + NADH + H+ (R11339, EC 1.1.1.401). Catalysed by 2-dehydro-3-deoxy-L-rhamnonate dehydrogenase (NAD+): Mesop_0255.
* Deoxycytidine <=> Deoxyuridine. Deoxycytidine + H2O <=> Deoxyuridine + Ammonia (R02485, EC 3.5.4.5). Catalysed by cytidine deaminase: Mesop_1833.
* Deoxyuridine <=> dUMP. ATP + Deoxyuridine <=> ADP + dUMP (R02099, EC 2.7.1.21). Catalysed by thymidine kinase: Mesop_2237.
* Deoxyuridine <=> dUMP. dUMP + H2O <=> Deoxyuridine + Orthophosphate (R02102, EC 3.1.3.5, 3.1.3.89). Catalysed by 5'-nucleotidase: Mesop_6247; 5'/3'-nucleotidase: Mesop_1515, Mesop_3988; 5'-nucleotidase: Mesop_5303; 5'-nucleotidase / UDP-sugar diphosphatase: Mesop_1935.
* Deoxyuridine <=> Uracil. Deoxyuridine + Orthophosphate <=> Uracil + 2-Deoxy-D-ribose 1-phosphate (R02484, EC 2.4.2.4, 2.4.2.1). Catalysed by thymidine phosphorylase: Mesop_1831; purine-nucleoside phosphorylase: Mesop_1832; purine-nucleoside phosphorylase: Mesop_4161.
* (R)-Lactaldehyde <=> Methylglyoxal. (R)-Lactaldehyde + NAD+ <=> Methylglyoxal + NADH + H+ (R02527, EC 1.1.1.79). Catalysed by glyoxylate/hydroxypyruvate reductase: Mesop_0071, Mesop_2916.
* (R)-S-Lactoylglutathione <=> Methylglyoxal. (R)-S-Lactoylglutathione <=> Glutathione + Methylglyoxal (R02530, EC 4.4.1.5). Catalysed by lactoylglutathione lyase: Mesop_4163, Mesop_4715.
